One subsystem of Mergem of model_cgriseus translated to metanetx (mergem v1.1.0) (natJimenez/eukaryo_methods), a genome-scale metabolic model of an organism or community that the file does not name: 3 reactions and 1 gene.
The model file names no subsystems; reactions are grouped by the subsystem or pathway that their identifiers have in BiGG, VMH, KEGG or MetaCyc, so a group may be only a fragment of its pathway.

reaction | equation | compartment | EC | gene rule | PMID
p-Tolualdehyde + NADP+ + H2O <=> Toluate + NADPH + H+ | NADP+ + p-Tolualdehyde + H2O <-> NADPH + Toluate + H+ | cytoplasmic | 1.2.1.28, 1.2.1.7 | EGW04004_1 | -
3-Methylbenzaldehyde + NADP+ + H2O <=> m-Methylbenzoate + NADPH + H+ | NADP+ + H2O + 3-Methylbenzaldehyde <-> NADPH + m-Methylbenzoate + H+ | cytoplasmic | 1.2.1.28, 1.2.1.7 | EGW04004_1 | -
2-Methylbenzaldehyde + NADP+ + H2O <=> o-Toluate + NADPH + H+ | NADP+ + H2O + 2-Methylbenzaldehyde <-> o-Toluate + NADPH + H+ | cytoplasmic | 1.2.1.28, 1.2.1.7 | EGW04004_1 | -

Subsystem: Xylene degradation